Path2Models BMID000000142067: Glycerophospholipid metabolism
Organism: Thermococcus sp. CL1
4 reactions and 4 genes.
The model assigns no subsystems; reactions are grouped by the KEGG pathway of their KEGG reaction, so a group may be only a fragment of its pathway. Arrows are two-way because the pipeline did not curate directions.

1. sn-Glycero-3-phosphoethanolamine glycerophosphohydrolase (MNXR2803_i), EC 3.1.4.2, 3.1.4.46
   H2O + sn-glycero-3-phosphoethanolamine zwitterion <-> H(+) + ethanolamine + sn-glycerol 3-phosphate(2-)  (intracellular)
   Genes: CL1_RS02150 or CL1_RS02155

2. sn-Glycerol-3-phosphate:(acceptor) 2-oxidoreductase (MNXR55514_i), EC 1.1.5.3, 1.1.99.5
   H(+) + sn-glycerol 3-phosphate(2-) + FAD <-> H(+) + FADH2 + glycerone phosphate  (intracellular)
   Genes: CL1_RS02165

3. sn-Glycero-3-phosphocholine glycerophosphohydrolase (MNXR2802_i), EC 3.1.4.2, 3.1.4.46
   H2O + L-alpha-glycerophosphocholine <-> H(+) + sn-glycerol 3-phosphate(2-) + choline  (intracellular)
   Genes: CL1_RS02150 or CL1_RS02155

4. CDP-diacylglycerol:sn-glycerol-3-phosphate 3-phosphatidyltransferase (MNXR1099_i), EC 2.7.8.5
   H(+) + CMP + 3-(3-sn-phosphatidyl)-sn-glycerol 1-phosphate <-> a CDP-diacylglycerol + sn-glycerol 3-phosphate(2-)  (intracellular)
   Genes: pgsA